Path2Models BMID000000142188: Carbon fixation pathways in prokaryotes
Organism: Calothrix sp. PCC 7507
19 reactions and 29 genes.
The model assigns no subsystems; reactions are grouped by the KEGG pathway of their KEGG reaction, so a group may be only a fragment of its pathway. Arrows are two-way because the pipeline did not curate directions.

reaction | equation | compartment | EC | gene rule | PMID
Succinate:CoA ligase (ADP-forming) | ADP + phosphate + succinyl-CoA(5-) ⇌ CoA + succinate(2-) + ATP | intracellular | 6.2.1.4, 6.2.1.5 | Cal7507_2576 or Cal7507_2577 | -
Succinate:(acceptor) oxidoreductase | H(+) + succinate(2-) + FAD ⇌ H(+) + FADH2 + fumarate(2-) | intracellular | 1.3.5.1, 1.3.99.1 | Cal7507_2832 | -
succinyl-CoA:malate CoA-transferase | succinyl-CoA(5-) + (S)-malate ⇌ (S)-malyl-CoA + succinate(2-) | intracellular | 2.8.3.- | Cal7507_2576 or Cal7507_2577 | -
isocitrate hydro-lyase (cis-aconitate-forming) | H2O + cis-aconitate(3-) ⇌ isocitrate(3-) | intracellular | 4.2.1.3 | Cal7507_4078 | -
Isocitrate:NADP+ oxidoreductase (decarboxylating) | CO(2) + 2-oxoglutarate + NADPH ⇌ NADP(+) + isocitrate(3-) | intracellular | 1.1.1.42 | Cal7507_6116 | -
5,10-methylenetetrahydrofolate:NADP+ oxidoreductase | (6R)-5,10-methylenetetrahydrofolate + NADP(+) ⇌ (6R)-5,10-methenyltetrahydrofolate + NADPH | intracellular | 1.5.1.5 | Cal7507_2673 | -
5,10-Methenyltetrahydrofolate 5-hydrolase (decyclizing) | H2O + (6R)-5,10-methenyltetrahydrofolate ⇌ H(+) + 10-formyltetrahydrofolate(2-) | intracellular | 3.5.4.9, 6.3.4.3 | Cal7507_2673 | -
Formate:tetrahydrofolate ligase (ADP-forming) | ATP + formate + (6S)-5,6,7,8-tetrahydrofolate ⇌ 10-formyltetrahydrofolate(2-) + ADP + phosphate | intracellular | 3.5.4.9, 6.3.4.3 | Cal7507_1466 or Cal7507_1595 or Cal7507_4085 | -
citrate hydro-lyase (cis-aconitate-forming) | H2O + cis-aconitate(3-) ⇌ citrate | intracellular | 4.2.1.3, 4.2.1.4 | Cal7507_4078 | -
acetyl-CoA:oxaloacetate C-acetyltransferase [(pro-S)-carboxymethyl-forming, ADP-phosphorylating] | CoA + citrate + ATP ⇌ acetyl-CoA(4-) + oxaloacetate + ADP + phosphate | intracellular | 2.3.3.8, 4.1.3.6 | Cal7507_2382 | -
Acetate:CoA ligase (AMP-forming) | diphosphate(3-) + AMP + acetyl-CoA(4-) ⇌ CoA + acetate + ATP | intracellular | 6.2.1.1 | Cal7507_3161 | -
ATP:acetate phosphotransferase | acetyl phosphate(2-) + ADP ⇌ acetate + ATP | intracellular | 2.7.2.1, 2.7.2.15 | Cal7507_3125 | -
Acetyl-CoA:carbon-dioxide ligase (ADP-forming) | H(+) + malonyl-CoA(5-) + ADP + phosphate ⇌ acetyl-CoA(4-) + ATP + bicarbonate | intracellular | 6.4.1.2 | Cal7507_0042 or Cal7507_2170 or Cal7507_4577 or Cal7507_5584 | -
pyruvate:ferredoxin 2-oxidoreductase (CoA-acetylating) | H(+) + CO(2) + reduced ferredoxin + acetyl-CoA(4-) ⇌ CoA + oxidized ferredoxin + pyruvate | intracellular | 1.2.7.-, 1.2.7.1 | Cal7507_0918 or Cal7507_4616 or Cal7507_5463 or Cal7507_5998 or Cal7507_5433 | -
2-oxoglutarate:ferredoxin oxidoreductase (decarboxylating) | 2 H(+) + CO(2) + 2 reduced ferredoxin + succinyl-CoA(5-) ⇌ CoA + 2 oxidized ferredoxin + 2-oxoglutarate | intracellular | 1.2.7.3 | Cal7507_5463 | -
ATP:pyruvate,water phosphotransferase | H2O + pyruvate + ATP ⇌ 2 H(+) + AMP + phosphoenolpyruvate + phosphate | intracellular | 2.7.9.2 | Cal7507_1974 or Cal7507_3457 or Cal7507_4645 or Cal7507_5304 or Cal7507_5653 | -
phosphate:oxaloacetate carboxy-lyase (adding phosphate;phosphoenolpyruvate-forming) | H(+) + oxaloacetate + phosphate ⇌ CO(2) + H2O + phosphoenolpyruvate | intracellular | 4.1.1.31 | Cal7507_6141 | -
(S)-malate:NAD+ oxidoreductase | H(+) + NADH(2-) + oxaloacetate ⇌ NAD(+) + (S)-malate | intracellular | 1.1.1.299, 1.1.1.37, 1.1.1.38 | Cal7507_2202 | -
5-methyltetrahydrofolate:NAD+ oxidoreductase | H(+) + NADH(2-) + (6R)-5,10-methylenetetrahydrofolate ⇌ 5-methyltetrahydrofolate(2-) + NAD(+) | intracellular | 1.5.1.20 | Cal7507_2228 | -

Genes: Cal7507_3161, Cal7507_2576, Cal7507_2577, Cal7507_4078, Cal7507_2202, Cal7507_3125, Cal7507_6116, Cal7507_6141, Cal7507_1974, Cal7507_3457, Cal7507_4645, Cal7507_5304, Cal7507_5653, Cal7507_0042, Cal7507_2170, Cal7507_4577, Cal7507_5584, Cal7507_2832, Cal7507_2228, Cal7507_2673, Cal7507_1466, Cal7507_1595, Cal7507_4085, Cal7507_0918, Cal7507_4616, Cal7507_5463, Cal7507_5998, Cal7507_5433, Cal7507_2382